2702.483 (emmamglass/bacterialvaginosis_interactions): Phenylalanine metabolism
Organism: Gardnerella vaginalis
7 reactions and 5 genes.
The model file names no subsystems; reactions are grouped by the subsystem or pathway that their identifiers have in BiGG, VMH, KEGG or MetaCyc, so a group may be only a fragment of its pathway.
Gene identifiers with a prefix, such as lagg:B0E33_10030, appear to be sequence matches in KEGG and can belong to other species.

1. 2-phenylacetamide amidohydrolase, EC 3.5.1.4
   2-Phenylacetamide + H2O + H+ <=> PACT + NH3  (cytosol)
   Genes: lagg:B0E33_10030

2. N-Benzoylglycine amidohydrolase, EC 3.5.1.32
   Hippurate + H2O <=> Glycine + Benzoate  (cytosol)
   Genes: spe:Spro_3206

3. Phenylalanine Transaminase, EC 2.6.1.1, 2.6.1.5, 2.6.1.57
   L-Glutamate + Phenylpyruvate <=> 2-Oxoglutarate + L-Phenylalanine  (cytosol)
   Genes: gvh:HMPREF9231_0222

4. Acetaldehyde Dehydrogenase (Acetylating), EC 1.2.1.10
   Acetaldehyde + NAD + CoA <=> NADH + Acetyl-CoA + H+  (cytosol)
   Genes: gvh:HMPREF9231_0240

5. Phenylpyruvate keto-enol-isomerase, EC 5.3.2.1
   Phenylpyruvate <=> enol-Phenylpyruvate  (cytosol)
   Genes: sye:Syncc9902_1470

6. Aldehyde:Nadp+ Oxidoreductase
   alpha-Tolualdehyde + H2O + NADP <=> 2-phenylacetate + NADPH + 2 H+  (cytosol)

7. Phenylacetate:Coa Ligase, EC 6.2.1.30
   ATP + CoA + 2-phenylacetate => Phenylacetyl-CoA + PPi + AMP + H+  (cytosol)

Genes: lagg:B0E33_10030, spe:Spro_3206, gvh:HMPREF9231_0222, gvh:HMPREF9231_0240, sye:Syncc9902_1470